# Selenocompound metabolism - Cobetia sp. 4B
KEGG pathway cobb00450
Organism: Cobetia sp. 4B (Prokaryotes > Bacteria > other Gammaproteobacteria > Cobetia)
Projected from a reference pathway through KEGG orthologs, so not all of it need apply to this organism.
Class: Metabolism > Metabolism of other amino acids

## Reactions
- L-Selenocysteine => L-Alanine + Hydrogen selenide. L-Selenocysteine + Reduced acceptor <=> Hydrogen selenide + L-Alanine + Acceptor (R03599, EC 4.4.1.16). Catalysed by cysteine desulfurase / selenocysteine lyase: H2O77_05645.
- Hydrogen selenide => Selenophosphoric acid. ATP + Hydrogen selenide + H2O <=> AMP + Selenophosphoric acid + Orthophosphate (R03595, EC 2.7.9.3). Catalysed by selenide, water dikinase: selD (H2O77_08480).
- Selenate => Adenylyl selenate. ATP + Selenate <=> Diphosphate + Adenylyl selenate (R04929, EC 2.7.7.4). Catalysed by bifunctional enzyme CysN/CysC: cysN (H2O77_11000); sulfate adenylyltransferase subunit 1: cysN (H2O77_05460); sulfate adenylyltransferase subunit 2: cysD (H2O77_05455), cysD (H2O77_11005).
- L-Selenocystathionine => Selenohomocysteine. L-Selenocystathionine + H2O <=> Selenohomocysteine + Ammonia + Pyruvate (R04941, EC 4.4.1.13). Catalysed by cysteine-S-conjugate beta-lyase: H2O77_16415.
- Selenohomocysteine => L-Selenomethionine. Selenohomocysteine + 5-Methyltetrahydropteroyltri-L-glutamate <=> L-Selenomethionine + Tetrahydropteroyltri-L-glutamate (R09365, EC 2.1.1.13, 2.1.1.14). Catalysed by 5-methyltetrahydrofolate--homocysteine methyltransferase: metH (H2O77_09095); 5-methyltetrahydropteroyltriglutamate--homocysteine methyltransferase: H2O77_06495.
- L-Selenomethionine => Selenomethionyl-tRNA(Met). ATP + L-Selenomethionine + tRNA(Met) <=> AMP + Diphosphate + Selenomethionyl-tRNA(Met) (R04773, EC 6.1.1.10). Catalysed by methionyl-tRNA synthetase: metG (H2O77_12020).
- Selenite => Hydrogen selenide. Hydrogen selenide + 3 NADP+ + 3 H2O <=> Selenite + 3 NADPH + 5 H+ (R03596, EC 1.8.1.9). Catalysed by thioredoxin reductase (NADPH): trxB (H2O77_16040).
- Methylselenic acid => Methaneselenol. 2 NADPH + 2 H+ + Methylselenic acid <=> 2 NADP+ + 2 H2O + Methaneselenol (R09372, EC 1.8.1.9). Catalysed by thioredoxin reductase (NADPH): trxB.
